One subsystem of Path2Models BMID000000141245, a genome-scale metabolic model of Acidilobus saccharovorans (strain DSM 16705 / VKM B-2471 / 345-15): 1 reaction and 1 gene.
The model assigns no subsystems; reactions are grouped by the KEGG pathway of their KEGG reaction, so a group may be only a fragment of its pathway. Arrows are two-way because the pipeline did not curate directions.

- H(+) + L-dopa zwitterion ⇌ CO(2) + dopamine in the intracellular. 3,4-Dihydroxy-L-phenylalanine carboxy-lyase (EC 4.1.1.25, 4.1.1.28), encoded by mfnA [ASAC_0977]. KEGG R02080.

Subsystem: Betalain biosynthesis